ricinoleate biosynthesis in [Clostridium] innocuum
Subsystem of I46 (AGStecher/OMM12-Resource), a genome-scale metabolic model of [Clostridium] innocuum. It holds 4 reactions and 1 gene.

- CDPcholine + 1,2-Diacyl-sn-glycerol => H+ + CMP + Lecithin in the cytosol. CDP-choline:1,2-diacyl-sn-glycerol cholinephosphotransferase (EC 2.7.8.2, 2.7.8.16), encoded by QQR24701_1.
- CDPcholine + 1-Alkyl-2-acetyl-sn-glycerol <=> H+ + CMP + 2-Acetyl-1-alkyl-sn-glycero-3-phosphocholine in the cytosol. CDP-choline:1-alkyl-2-acetylglycerol cholinephosphotransferase (EC 2.7.8.2, 2.7.8.16), encoded by QQR24701_1.
- CMP-2-trimethylaminoethylphosphonate + 1,2-Diacyl-sn-glycerol <=> H+ + CMP + Diacylglyceryl-2-trimethylaminoethylphosphonate in the cytosol. CMP-N-trimethyl-2-aminoethylphosphonate:1,2-diacylglycerol cholinephosphotransferase (EC 2.7.8.2, 2.7.8.16), encoded by QQR24701_1.
- CDPcholine + 1-Alkyl-2-acylglycerol <=> H+ + CMP + 1-Radyl-2-acyl-sn-glycero-3-phosphocholine in the cytosol. rxn07266 (EC 2.7.8.2, 2.7.8.16), encoded by QQR24701_1.